PlantCoreMetabolism v2.0.0 (corihart/Thesis_code): tryptophanbiosynthesis
Organism: an organism or community that the file does not name
6 reactions.

1. ANTHRANSYN-RXN:Anthranilate synthase, EC 4.1.3.27
   L-Glutamine + Chorismate <-> Pyruvate + L-Glutamate + H+ + Anthranilate  (plastid)

2. PRTRANS-RXN:Anthranilate phosphoribosyltransferase, EC 2.4.2.18
   0.55 PPi + N-5-PHOSPHORIBOSYL-ANTHRANILATE + 0.65 H+ + 0.45 bPPI <-> 0.2 aPRPP + 0.8 PRPP + Anthranilate  (plastid)

3. PRAISOM-RXN:Phosphoribosylanthranilate isomerase, EC 5.3.1.24
   N-5-PHOSPHORIBOSYL-ANTHRANILATE -> CARBOXYPHENYLAMINO-DEOXYRIBULOSE-P  (plastid)

4. IGPSYN-RXN:NIL, EC 4.1.1.48
   CARBOXYPHENYLAMINO-DEOXYRIBULOSE-P + H+ -> H2O + CARBON-DIOXIDE + INDOLE-3-GLYCEROL-P  (plastid)

5. RXN0-2381:NIL, EC 4.1.2.-
   INDOLE-3-GLYCEROL-P <-> indol + Glyceraldehyde3-phosphate  (plastid)

6. RXN0-2382:NIL, EC 4.2.1.20
   L-Serine + indol -> L-Tryptophan + H2O  (plastid)